Zeatin biosynthesis in Synechocystis sp. PCC 6803
Subsystem of Path2Models BMID000000142211, a genome-scale metabolic model of Synechocystis sp. PCC 6803. It holds 1 reaction and 1 gene.
The model assigns no subsystems; reactions are grouped by the KEGG pathway of their KEGG reaction, so a group may be only a fragment of its pathway. Arrows are two-way because the pipeline did not curate directions.

reaction | equation | compartment | EC | gene rule | PMID
MNXR59223_i: delta2-isopentenyl-diphosphate:tRNA isopentenyltransferase | Dimethylallyl diphosphate + polynucleotide <=> diphosphate(3-) + tRNA containing 6-isopentenyladenosine | intracellular | 2.5.1.75, 2.5.1.8 | SYNGTS_1540 | -